modelPP_EST (edkerk/pcSecYeastSpecies): Reactions with no subsystem (part 83 of 129)
Organism: Komagataella phaffii GS115
18090 reactions and 849 genes.

reaction | equation | compartment | EC | gene rule | PMID
PAS_chr4_0465_misfold_ERAD_sec_Kar2p_complex: PAS chr4 0465 M9 ERAD misfold sec Kar2p complex | 12 ATP + 12 H2O + PAS_chr4_0465_M9 → 12 ADP + 12 Phosphate + 12 H+ + PAS_chr4_0465_M9_misf | endoplasmic reticulum | - | - | -
PAS_chr4_0465_ERAD2B: PAS chr4 0465 M9 ERAD2B | PAS_chr4_0465_M9_misf → PAS_chr4_0465_M9_misf_G1 | endoplasmic reticulum | - | - | -
PAS_chr4_0465_ERAD3A_sec_Mns1p_complex: PAS_chr4_0465_M9_ER demanosylation_s_ERAD3A_sec_Mns1p_complex | 2 H2O + PAS_chr4_0465_M9_misf_G1 → 2 D-Mannose + PAS_chr4_0465_M9_misf_G2 | endoplasmic reticulum | - | - | -
PAS_chr4_0465_ERAD4A_sec_Mnl1p_Pdi1p_complex: PAS_chr4_0465_M9_ERNG_FL_NG_Htm1p_Pdi1P complex ER demanosylation | 2 H2O + PAS_chr4_0465_M9_misf_G2 → 2 D-Mannose + PAS_chr4_0465_M9_misf_G3 | endoplasmic reticulum | - | - | -
PAS_chr4_0465_ERAD5B: PAS chr4 0465 M9 GPImisfoldII | PAS_chr4_0465_M9_misf_G3 → PAS_chr4_0465_M9_misf_G4 | endoplasmic reticulum | - | - | -
PAS_chr4_0465_ERADM_sec_Ubc6p_Ubc7p_Hrd1p_Hrd3p_Der1p_complex: PAS chr4 0465 M9 sec Ubc6p Ubc7p Hrd1p Hrd3p Der1p complex | PAS_chr4_0465_M9_misf_G4 → PAS_chr4_0465_M9_misf_G5 | endoplasmic reticulum | - | - | -
PAS_chr4_0465_ERADM2_sec_Ubc6p_Ubc7p_Doa10p_complex: PAS chr4 0465 M9 ERADM2 sec Ubc6p Ubc7p Doa10p complex | PAS_chr4_0465_M9_misf_G4 → PAS_chr4_0465_M9_misf_G5 | endoplasmic reticulum | - | - | -
PAS_chr4_0465_cycle_accumulation: PAS chr4 0465 M9 cycle accumulation | PAS_chr4_0465_M9_misf → PAS_chr4_0465_M9_misf2 | endoplasmic reticulum | - | - | -
PAS_chr4_0465_cycle_accumulation_sec_acc_Kar2p_complex: PAS chr4 0465 M9 cycle accumulation sec acc kar2p complex | 120 ATP + 120 H2O + PAS_chr4_0465_M9_misf2 → 120 ADP + 120 Phosphate + 120 H+ + PAS_chr4_0465_M9_misfolding_acc | endoplasmic reticulum | - | - | -
PAS_chr4_0470_folding_c: PAS_chr4_0470 folding into c | PAS_chr4_0470_peptide → PAS_chr4_0470_folding | cytoplasm | - | - | -
PAS_chr4_0470_misfold_c: PAS_chr4_0470 Misfolding | PAS_chr4_0470_folding → PAS_chr4_0470_misfolding | cytoplasm | - | - | -
PAS_chr4_0470_degradation_misfolding_c: PAS_chr4_0470 Misfolding | PAS_chr4_0470_misfolding → PAS_chr4_0470_subunit | cytoplasm | - | - | -
r_PAS_chr4_0470_subunit_degradation | 674 H2O + 674 ATP + PAS_chr4_0470_subunit → 674 H+ + 674 Phosphate + 21 L-Glutamine + 31 L-Glutamate + 674 ADP + 9 L-Methionine + 36 L-Serine + 45 L-Alanine + 22 L-Aspartate + 37 Glycine + 25 L-Asparagine + 15 L-Arginine + 5 L-Tryptophan + 26 L-Phenylalanine + 37 L-Lysine + 10 L-Tyrosine + 35 L-Threonine + 7 L-Cysteine + 36 L-Leucine + 8 L-Histidine + 46 L-Valine + 32 L-Proline + 37 L-Isoleucine | cytoplasm | - | - | -
PAS_chr4_0471_Post_translation_PSTA_sec_RAC_complex | PAS_chr4_0471_peptide → PAS_chr4_0471_translocate_1 | cytoplasm | - | - | -
PAS_chr4_0471_Post_translation_PSTA_sec_Ssa1_Ydj1_Snl1_complex | H2O + ATP + PAS_chr4_0471_translocate_1 → H+ + Phosphate + ADP + PAS_chr4_0471_translocate_2 | cytoplasm | - | - | -
PAS_chr4_0471_Post_translation_PSTA_sec_SEC61SEC63C_complex | PAS_chr4_0471_translocate_2 → PAS_chr4_0471_translocate_3 | cytoplasm | - | - | -
PAS_chr4_0471_ERNG_NG_sec_OSTC_complex: PAS_chr4_0471_ERNG_NG_OSTC_complex ER N-glycosylation | (Glc)3(GlcNAc)2(Man)9(PP-Dol)1 + PAS_chr4_0471 → Dolichyl phosphate + PAS_chr4_0471_G3M9 | endoplasmic reticulum | - | - | -
PAS_chr4_0471_ERNG_FLI_NG_sec_Cwh41p_complex: PAS_chr4_0471_ERNG_FLI_NG_Cwh41p_complex ER Glycan trimming I | H2O + PAS_chr4_0471_G3M9 → D-Glucose + PAS_chr4_0471_G2M9 | endoplasmic reticulum | - | - | -
PAS_chr4_0471_ERNG_FLII_NG_sec_Rot2p_complex: PAS_chr4_0471_ERNG_FLII_NG_Rot2p_complex ER Glycan trimming II | H2O + PAS_chr4_0471_G2M9 → D-Glucose + PAS_chr4_0471_G1M9 | endoplasmic reticulum | - | - | -
PAS_chr4_0471_ERNG_FLIII_NG_sec_Rot2p_complex: PAS_chr4_0471_ERNG_FLIII_NG_Rot2p_complex ER Glycan trimming III | H2O + PAS_chr4_0471_G1M9 → D-Glucose + PAS_chr4_0471_M9 | endoplasmic reticulum | - | - | -
PAS_chr4_0471_ERNG_FLIV_NG_sec_Mns1p_complex: PAS_chr4_0471_ERNG_FLIV_NG_Mns1p_complex ER demanosylation I | H2O + PAS_chr4_0471_M9 → D-Mannose + PAS_chr4_0471_M8 | endoplasmic reticulum | - | - | -
PAS_chr4_0471_COPII_TransM_ERGL1B_sec_Sec12p_Sar1p_Sec23p_Sec24p_Bet1p_Bos1p_complex: PAS_chr4_0471_M8_COPII_TransM_ERGL1B_sec_Sec12p_Sar1p_Sec23p_Sec24p_Bet1p_Bos1p_complex Pre budding complex forming for soluble proteins | H2O + GTP + PAS_chr4_0471_M8 → Phosphate + H+ + GDP + PAS_chr4_0471_M8_COP_coated | endoplasmic reticulum | - | - | -
PAS_chr4_0471_COPII_TransM_ERGL1B_sec_Sec12p_Sar1p_Shl23p_Lst1p_Bet1p_Bos1p_complex: PAS_chr4_0471_M8_COPII_TransM_ERGL1B_sec_Sec12p_Sar1p_Shl23p_Lst1p_Bet1p_Bos1p_complex Pre budding complex forming for soluble proteins | H2O + GTP + PAS_chr4_0471_M8 → Phosphate + H+ + GDP + PAS_chr4_0471_M8_COP_coated | endoplasmic reticulum | - | - | -
PAS_chr4_0471_misfold_ERAD_sec_Kar2p_complex: PAS chr4 0471 M9 ERAD misfold sec Kar2p complex | 13 ATP + 13 H2O + PAS_chr4_0471_M9 → 13 ADP + 13 Phosphate + 13 H+ + PAS_chr4_0471_M9_misf | endoplasmic reticulum | - | - | -
PAS_chr4_0471_ERAD2B: PAS chr4 0471 M9 ERAD2B | PAS_chr4_0471_M9_misf → PAS_chr4_0471_M9_misf_G1 | endoplasmic reticulum | - | - | -
PAS_chr4_0471_ERAD3A_sec_Mns1p_complex: PAS_chr4_0471_M9_ER demanosylation_s_ERAD3A_sec_Mns1p_complex | H2O + PAS_chr4_0471_M9_misf_G1 → D-Mannose + PAS_chr4_0471_M9_misf_G2 | endoplasmic reticulum | - | - | -
PAS_chr4_0471_ERAD4A_sec_Mnl1p_Pdi1p_complex: PAS_chr4_0471_M9_ERNG_FL_NG_Htm1p_Pdi1P complex ER demanosylation | H2O + PAS_chr4_0471_M9_misf_G2 → D-Mannose + PAS_chr4_0471_M9_misf_G3 | endoplasmic reticulum | - | - | -
PAS_chr4_0471_ERAD5B: PAS chr4 0471 M9 GPImisfoldII | PAS_chr4_0471_M9_misf_G3 → PAS_chr4_0471_M9_misf_G4 | endoplasmic reticulum | - | - | -
PAS_chr4_0471_ERADM_sec_Ubc6p_Ubc7p_Hrd1p_Hrd3p_Der1p_complex: PAS chr4 0471 M9 sec Ubc6p Ubc7p Hrd1p Hrd3p Der1p complex | PAS_chr4_0471_M9_misf_G4 → PAS_chr4_0471_M9_misf_G5 | endoplasmic reticulum | - | - | -
PAS_chr4_0471_ERADM2_sec_Ubc6p_Ubc7p_Doa10p_complex: PAS chr4 0471 M9 ERADM2 sec Ubc6p Ubc7p Doa10p complex | PAS_chr4_0471_M9_misf_G4 → PAS_chr4_0471_M9_misf_G5 | endoplasmic reticulum | - | - | -
PAS_chr4_0471_cycle_accumulation: PAS chr4 0471 M9 cycle accumulation | PAS_chr4_0471_M9_misf → PAS_chr4_0471_M9_misf2 | endoplasmic reticulum | - | - | -
PAS_chr4_0471_cycle_accumulation_sec_acc_Kar2p_complex: PAS chr4 0471 M9 cycle accumulation sec acc kar2p complex | 130 ATP + 130 H2O + PAS_chr4_0471_M9_misf2 → 130 ADP + 130 Phosphate + 130 H+ + PAS_chr4_0471_M9_misfolding_acc | endoplasmic reticulum | - | - | -
PAS_chr4_0478_folding_c: PAS_chr4_0478 folding into c | PAS_chr4_0478_peptide → PAS_chr4_0478_folding | cytoplasm | - | - | -
PAS_chr4_0478_misfold_c: PAS_chr4_0478 Misfolding | PAS_chr4_0478_folding → PAS_chr4_0478_misfolding | cytoplasm | - | - | -
PAS_chr4_0478_degradation_misfolding_c: PAS_chr4_0478 Misfolding | PAS_chr4_0478_misfolding → PAS_chr4_0478_subunit | cytoplasm | - | - | -
r_PAS_chr4_0478_subunit_degradation | 1257 H2O + 1257 ATP + PAS_chr4_0478_subunit → 1257 H+ + 1257 Phosphate + 41 L-Glutamine + 69 L-Glutamate + 1257 ADP + 21 L-Methionine + 78 L-Serine + 22 L-Alanine + 60 L-Aspartate + 31 Glycine + 74 L-Asparagine + 40 L-Arginine + 7 L-Tryptophan + 55 L-Phenylalanine + 77 L-Lysine + 34 L-Tyrosine + 45 L-Threonine + 11 L-Cysteine + 115 L-Leucine + 21 L-Histidine + 50 L-Valine + 40 L-Proline + 77 L-Isoleucine | cytoplasm | - | - | -
PAS_chr4_0488_Post_translation_PSTA_sec_RAC_complex | PAS_chr4_0488_peptide → PAS_chr4_0488_translocate_1 | cytoplasm | - | - | -
PAS_chr4_0488_Post_translation_PSTA_sec_Ssa1_Ydj1_Snl1_complex | H2O + ATP + PAS_chr4_0488_translocate_1 → H+ + Phosphate + ADP + PAS_chr4_0488_translocate_2 | cytoplasm | - | - | -
PAS_chr4_0488_Post_translation_PSTA_sec_SEC61SEC63C_complex | PAS_chr4_0488_translocate_2 → PAS_chr4_0488_translocate_3 | cytoplasm | - | - | -
PAS_chr4_0488_ERNG_NG_sec_OSTC_complex: PAS_chr4_0488_ERNG_NG_OSTC_complex ER N-glycosylation | (Glc)3(GlcNAc)2(Man)9(PP-Dol)1 + PAS_chr4_0488 → Dolichyl phosphate + PAS_chr4_0488_G3M9 | endoplasmic reticulum | - | - | -
PAS_chr4_0488_ERNG_FLI_NG_sec_Cwh41p_complex: PAS_chr4_0488_ERNG_FLI_NG_Cwh41p_complex ER Glycan trimming I | H2O + PAS_chr4_0488_G3M9 → D-Glucose + PAS_chr4_0488_G2M9 | endoplasmic reticulum | - | - | -
PAS_chr4_0488_ERNG_FLII_NG_sec_Rot2p_complex: PAS_chr4_0488_ERNG_FLII_NG_Rot2p_complex ER Glycan trimming II | H2O + PAS_chr4_0488_G2M9 → D-Glucose + PAS_chr4_0488_G1M9 | endoplasmic reticulum | - | - | -
PAS_chr4_0488_ERNG_FLIII_NG_sec_Rot2p_complex: PAS_chr4_0488_ERNG_FLIII_NG_Rot2p_complex ER Glycan trimming III | H2O + PAS_chr4_0488_G1M9 → D-Glucose + PAS_chr4_0488_M9 | endoplasmic reticulum | - | - | -
PAS_chr4_0488_ERNG_FLIV_NG_sec_Mns1p_complex: PAS_chr4_0488_ERNG_FLIV_NG_Mns1p_complex ER demanosylation I | H2O + PAS_chr4_0488_M9 → D-Mannose + PAS_chr4_0488_M8 | endoplasmic reticulum | - | - | -
PAS_chr4_0488_COPII_TransM_ERGL1B_sec_Sec12p_Sar1p_Sec23p_Sec24p_Bet1p_Bos1p_complex: PAS_chr4_0488_M8_COPII_TransM_ERGL1B_sec_Sec12p_Sar1p_Sec23p_Sec24p_Bet1p_Bos1p_complex Pre budding complex forming for soluble proteins | H2O + GTP + PAS_chr4_0488_M8 → Phosphate + H+ + GDP + PAS_chr4_0488_M8_COP_coated | endoplasmic reticulum | - | - | -
PAS_chr4_0488_COPII_TransM_ERGL1B_sec_Sec12p_Sar1p_Shl23p_Lst1p_Bet1p_Bos1p_complex: PAS_chr4_0488_M8_COPII_TransM_ERGL1B_sec_Sec12p_Sar1p_Shl23p_Lst1p_Bet1p_Bos1p_complex Pre budding complex forming for soluble proteins | H2O + GTP + PAS_chr4_0488_M8 → Phosphate + H+ + GDP + PAS_chr4_0488_M8_COP_coated | endoplasmic reticulum | - | - | -
PAS_chr4_0488_misfold_ERAD_sec_Kar2p_complex: PAS chr4 0488 M9 ERAD misfold sec Kar2p complex | 7 ATP + 7 H2O + PAS_chr4_0488_M9 → 7 ADP + 7 Phosphate + 7 H+ + PAS_chr4_0488_M9_misf | endoplasmic reticulum | - | - | -
PAS_chr4_0488_ERAD2B: PAS chr4 0488 M9 ERAD2B | PAS_chr4_0488_M9_misf → PAS_chr4_0488_M9_misf_G1 | endoplasmic reticulum | - | - | -
PAS_chr4_0488_ERAD3A_sec_Mns1p_complex: PAS_chr4_0488_M9_ER demanosylation_s_ERAD3A_sec_Mns1p_complex | H2O + PAS_chr4_0488_M9_misf_G1 → D-Mannose + PAS_chr4_0488_M9_misf_G2 | endoplasmic reticulum | - | - | -
PAS_chr4_0488_ERAD4A_sec_Mnl1p_Pdi1p_complex: PAS_chr4_0488_M9_ERNG_FL_NG_Htm1p_Pdi1P complex ER demanosylation | H2O + PAS_chr4_0488_M9_misf_G2 → D-Mannose + PAS_chr4_0488_M9_misf_G3 | endoplasmic reticulum | - | - | -
PAS_chr4_0488_ERAD5B: PAS chr4 0488 M9 GPImisfoldII | PAS_chr4_0488_M9_misf_G3 → PAS_chr4_0488_M9_misf_G4 | endoplasmic reticulum | - | - | -
PAS_chr4_0488_ERADL_sec_Ubc6p_Ubc7p_Yos9p_Hrd1p_Hrd3p_Der1p_Usa1p_complex: PAS_chr4_0488_M9_Survaliancecplx formation of misfoled protein_Yos9p_Hrd3p_Hrd1p_Usa1p_Der1p | PAS_chr4_0488_M9_misf_G4 → PAS_chr4_0488_M9_misf_G5 | endoplasmic reticulum | - | - | -
PAS_chr4_0488_cycle_accumulation: PAS chr4 0488 M9 cycle accumulation | PAS_chr4_0488_M9_misf → PAS_chr4_0488_M9_misf2 | endoplasmic reticulum | - | - | -
PAS_chr4_0488_cycle_accumulation_sec_acc_Kar2p_complex: PAS chr4 0488 M9 cycle accumulation sec acc kar2p complex | 70 ATP + 70 H2O + PAS_chr4_0488_M9_misf2 → 70 ADP + 70 Phosphate + 70 H+ + PAS_chr4_0488_M9_misfolding_acc | endoplasmic reticulum | - | - | -
PAS_chr4_0508_Post_translation_PSTA_sec_RAC_complex | PAS_chr4_0508_peptide → PAS_chr4_0508_translocate_1 | cytoplasm | - | - | -
PAS_chr4_0508_Post_translation_PSTA_sec_Ssa1_Ydj1_Snl1_complex | H2O + ATP + PAS_chr4_0508_translocate_1 → H+ + Phosphate + ADP + PAS_chr4_0508_translocate_2 | cytoplasm | - | - | -
PAS_chr4_0508_Post_translation_PSTA_sec_SEC61SEC63C_complex | PAS_chr4_0508_translocate_2 → PAS_chr4_0508_translocate_3 | cytoplasm | - | - | -
PAS_chr4_0508_ERNG_NG_sec_OSTC_complex: PAS_chr4_0508_ERNG_NG_OSTC_complex ER N-glycosylation | 6 (Glc)3(GlcNAc)2(Man)9(PP-Dol)1 + PAS_chr4_0508 → 6 Dolichyl phosphate + PAS_chr4_0508_G3M9 | endoplasmic reticulum | - | - | -
PAS_chr4_0508_ERNG_FLI_NG_sec_Cwh41p_complex: PAS_chr4_0508_ERNG_FLI_NG_Cwh41p_complex ER Glycan trimming I | 6 H2O + PAS_chr4_0508_G3M9 → 6 D-Glucose + PAS_chr4_0508_G2M9 | endoplasmic reticulum | - | - | -
PAS_chr4_0508_ERNG_FLII_NG_sec_Rot2p_complex: PAS_chr4_0508_ERNG_FLII_NG_Rot2p_complex ER Glycan trimming II | 6 H2O + PAS_chr4_0508_G2M9 → 6 D-Glucose + PAS_chr4_0508_G1M9 | endoplasmic reticulum | - | - | -
PAS_chr4_0508_ERNG_FLIII_NG_sec_Rot2p_complex: PAS_chr4_0508_ERNG_FLIII_NG_Rot2p_complex ER Glycan trimming III | 6 H2O + PAS_chr4_0508_G1M9 → 6 D-Glucose + PAS_chr4_0508_M9 | endoplasmic reticulum | - | - | -
PAS_chr4_0508_ERNG_FLIV_NG_sec_Mns1p_complex: PAS_chr4_0508_ERNG_FLIV_NG_Mns1p_complex ER demanosylation I | 6 H2O + PAS_chr4_0508_M9 → 6 D-Mannose + PAS_chr4_0508_M8 | endoplasmic reticulum | - | - | -
PAS_chr4_0508_COPII_TransM_ERGL1B_sec_Sec12p_Sar1p_Sec23p_Sec24p_Bet1p_Bos1p_complex: PAS_chr4_0508_M8_COPII_TransM_ERGL1B_sec_Sec12p_Sar1p_Sec23p_Sec24p_Bet1p_Bos1p_complex Pre budding complex forming for soluble proteins | H2O + GTP + PAS_chr4_0508_M8 → Phosphate + H+ + GDP + PAS_chr4_0508_M8_COP_coated | endoplasmic reticulum | - | - | -
PAS_chr4_0508_COPII_TransM_ERGL1B_sec_Sec12p_Sar1p_Shl23p_Lst1p_Bet1p_Bos1p_complex: PAS_chr4_0508_M8_COPII_TransM_ERGL1B_sec_Sec12p_Sar1p_Shl23p_Lst1p_Bet1p_Bos1p_complex Pre budding complex forming for soluble proteins | H2O + GTP + PAS_chr4_0508_M8 → Phosphate + H+ + GDP + PAS_chr4_0508_M8_COP_coated | endoplasmic reticulum | - | - | -
PAS_chr4_0508_misfold_ERAD_sec_Kar2p_complex: PAS chr4 0508 M9 ERAD misfold sec Kar2p complex | 16 ATP + 16 H2O + PAS_chr4_0508_M9 → 16 ADP + 16 Phosphate + 16 H+ + PAS_chr4_0508_M9_misf | endoplasmic reticulum | - | - | -
PAS_chr4_0508_ERAD2B: PAS chr4 0508 M9 ERAD2B | PAS_chr4_0508_M9_misf → PAS_chr4_0508_M9_misf_G1 | endoplasmic reticulum | - | - | -
PAS_chr4_0508_ERAD3A_sec_Mns1p_complex: PAS_chr4_0508_M9_ER demanosylation_s_ERAD3A_sec_Mns1p_complex | 6 H2O + PAS_chr4_0508_M9_misf_G1 → 6 D-Mannose + PAS_chr4_0508_M9_misf_G2 | endoplasmic reticulum | - | - | -
PAS_chr4_0508_ERAD4A_sec_Mnl1p_Pdi1p_complex: PAS_chr4_0508_M9_ERNG_FL_NG_Htm1p_Pdi1P complex ER demanosylation | 6 H2O + PAS_chr4_0508_M9_misf_G2 → 6 D-Mannose + PAS_chr4_0508_M9_misf_G3 | endoplasmic reticulum | - | - | -
PAS_chr4_0508_ERAD5B: PAS chr4 0508 M9 GPImisfoldII | PAS_chr4_0508_M9_misf_G3 → PAS_chr4_0508_M9_misf_G4 | endoplasmic reticulum | - | - | -
PAS_chr4_0508_ERADL_sec_Ubc6p_Ubc7p_Yos9p_Hrd1p_Hrd3p_Der1p_Usa1p_complex: PAS_chr4_0508_M9_Survaliancecplx formation of misfoled protein_Yos9p_Hrd3p_Hrd1p_Usa1p_Der1p | PAS_chr4_0508_M9_misf_G4 → PAS_chr4_0508_M9_misf_G5 | endoplasmic reticulum | - | - | -
PAS_chr4_0508_cycle_accumulation: PAS chr4 0508 M9 cycle accumulation | PAS_chr4_0508_M9_misf → PAS_chr4_0508_M9_misf2 | endoplasmic reticulum | - | - | -
PAS_chr4_0508_cycle_accumulation_sec_acc_Kar2p_complex: PAS chr4 0508 M9 cycle accumulation sec acc kar2p complex | 160 ATP + 160 H2O + PAS_chr4_0508_M9_misf2 → 160 ADP + 160 Phosphate + 160 H+ + PAS_chr4_0508_M9_misfolding_acc | endoplasmic reticulum | - | - | -
PAS_chr4_0514_Post_translation_PSTA_sec_RAC_complex | PAS_chr4_0514_peptide → PAS_chr4_0514_translocate_1 | cytoplasm | - | - | -
PAS_chr4_0514_Post_translation_PSTA_sec_Ssa1_Ydj1_Snl1_complex | H2O + ATP + PAS_chr4_0514_translocate_1 → H+ + Phosphate + ADP + PAS_chr4_0514_translocate_2 | cytoplasm | - | - | -
PAS_chr4_0514_Post_translation_PSTA_sec_SEC61SEC63C_complex | PAS_chr4_0514_translocate_2 → PAS_chr4_0514_translocate_3 | cytoplasm | - | - | -
PAS_chr4_0514_ERNG_NG_sec_OSTC_complex: PAS_chr4_0514_ERNG_NG_OSTC_complex ER N-glycosylation | 2 (Glc)3(GlcNAc)2(Man)9(PP-Dol)1 + PAS_chr4_0514 → 2 Dolichyl phosphate + PAS_chr4_0514_G3M9 | endoplasmic reticulum | - | - | -
PAS_chr4_0514_ERNG_FLI_NG_sec_Cwh41p_complex: PAS_chr4_0514_ERNG_FLI_NG_Cwh41p_complex ER Glycan trimming I | 2 H2O + PAS_chr4_0514_G3M9 → 2 D-Glucose + PAS_chr4_0514_G2M9 | endoplasmic reticulum | - | - | -
PAS_chr4_0514_ERNG_FLII_NG_sec_Rot2p_complex: PAS_chr4_0514_ERNG_FLII_NG_Rot2p_complex ER Glycan trimming II | 2 H2O + PAS_chr4_0514_G2M9 → 2 D-Glucose + PAS_chr4_0514_G1M9 | endoplasmic reticulum | - | - | -
PAS_chr4_0514_ERNG_FLIII_NG_sec_Rot2p_complex: PAS_chr4_0514_ERNG_FLIII_NG_Rot2p_complex ER Glycan trimming III | 2 H2O + PAS_chr4_0514_G1M9 → 2 D-Glucose + PAS_chr4_0514_M9 | endoplasmic reticulum | - | - | -
PAS_chr4_0514_ERNG_FLIV_NG_sec_Mns1p_complex: PAS_chr4_0514_ERNG_FLIV_NG_Mns1p_complex ER demanosylation I | 2 H2O + PAS_chr4_0514_M9 → 2 D-Mannose + PAS_chr4_0514_M8 | endoplasmic reticulum | - | - | -
PAS_chr4_0514_COPII_TransM_ERGL1B_sec_Sec12p_Sar1p_Sec23p_Sec24p_Bet1p_Bos1p_complex: PAS_chr4_0514_M8_COPII_TransM_ERGL1B_sec_Sec12p_Sar1p_Sec23p_Sec24p_Bet1p_Bos1p_complex Pre budding complex forming for soluble proteins | H2O + GTP + PAS_chr4_0514_M8 → Phosphate + H+ + GDP + PAS_chr4_0514_M8_COP_coated | endoplasmic reticulum | - | - | -
PAS_chr4_0514_COPII_TransM_ERGL1B_sec_Sec12p_Sar1p_Shl23p_Lst1p_Bet1p_Bos1p_complex: PAS_chr4_0514_M8_COPII_TransM_ERGL1B_sec_Sec12p_Sar1p_Shl23p_Lst1p_Bet1p_Bos1p_complex Pre budding complex forming for soluble proteins | H2O + GTP + PAS_chr4_0514_M8 → Phosphate + H+ + GDP + PAS_chr4_0514_M8_COP_coated | endoplasmic reticulum | - | - | -
PAS_chr4_0514_misfold_ERAD_sec_Kar2p_complex: PAS chr4 0514 M9 ERAD misfold sec Kar2p complex | 13 ATP + 13 H2O + PAS_chr4_0514_M9 → 13 ADP + 13 Phosphate + 13 H+ + PAS_chr4_0514_M9_misf | endoplasmic reticulum | - | - | -
PAS_chr4_0514_ERAD2B: PAS chr4 0514 M9 ERAD2B | PAS_chr4_0514_M9_misf → PAS_chr4_0514_M9_misf_G1 | endoplasmic reticulum | - | - | -
PAS_chr4_0514_ERAD3A_sec_Mns1p_complex: PAS_chr4_0514_M9_ER demanosylation_s_ERAD3A_sec_Mns1p_complex | 2 H2O + PAS_chr4_0514_M9_misf_G1 → 2 D-Mannose + PAS_chr4_0514_M9_misf_G2 | endoplasmic reticulum | - | - | -
PAS_chr4_0514_ERAD4A_sec_Mnl1p_Pdi1p_complex: PAS_chr4_0514_M9_ERNG_FL_NG_Htm1p_Pdi1P complex ER demanosylation | 2 H2O + PAS_chr4_0514_M9_misf_G2 → 2 D-Mannose + PAS_chr4_0514_M9_misf_G3 | endoplasmic reticulum | - | - | -
PAS_chr4_0514_ERAD5B: PAS chr4 0514 M9 GPImisfoldII | PAS_chr4_0514_M9_misf_G3 → PAS_chr4_0514_M9_misf_G4 | endoplasmic reticulum | - | - | -
PAS_chr4_0514_ERADL_sec_Ubc6p_Ubc7p_Yos9p_Hrd1p_Hrd3p_Der1p_Usa1p_complex: PAS_chr4_0514_M9_Survaliancecplx formation of misfoled protein_Yos9p_Hrd3p_Hrd1p_Usa1p_Der1p | PAS_chr4_0514_M9_misf_G4 → PAS_chr4_0514_M9_misf_G5 | endoplasmic reticulum | - | - | -
PAS_chr4_0514_cycle_accumulation: PAS chr4 0514 M9 cycle accumulation | PAS_chr4_0514_M9_misf → PAS_chr4_0514_M9_misf2 | endoplasmic reticulum | - | - | -
PAS_chr4_0514_cycle_accumulation_sec_acc_Kar2p_complex: PAS chr4 0514 M9 cycle accumulation sec acc kar2p complex | 130 ATP + 130 H2O + PAS_chr4_0514_M9_misf2 → 130 ADP + 130 Phosphate + 130 H+ + PAS_chr4_0514_M9_misfolding_acc | endoplasmic reticulum | - | - | -
PAS_chr4_0522_folding_c: PAS_chr4_0522 folding into c | PAS_chr4_0522_peptide → PAS_chr4_0522_folding | cytoplasm | - | - | -
PAS_chr4_0522_misfold_c: PAS_chr4_0522 Misfolding | PAS_chr4_0522_folding → PAS_chr4_0522_misfolding | cytoplasm | - | - | -
PAS_chr4_0522_degradation_misfolding_c: PAS_chr4_0522 Misfolding | PAS_chr4_0522_misfolding → PAS_chr4_0522_subunit | cytoplasm | - | - | -
r_PAS_chr4_0522_subunit_degradation | 525 H2O + 525 ATP + PAS_chr4_0522_subunit → 525 H+ + 525 Phosphate + 17 L-Glutamine + 34 L-Glutamate + 525 ADP + 9 L-Methionine + 22 L-Serine + 31 L-Alanine + 20 L-Aspartate + 23 Glycine + 19 L-Asparagine + 11 L-Arginine + L-Tryptophan + 15 L-Phenylalanine + 42 L-Lysine + 17 L-Tyrosine + 17 L-Threonine + 3 L-Cysteine + 40 L-Leucine + 7 L-Histidine + 31 L-Valine + 27 L-Proline + 19 L-Isoleucine | cytoplasm | - | - | -
PAS_chr4_0544_co_translation_TC_sec_SRPC_complex: PAS_chr4_0544 signal peptide recognition | PAS_chr4_0544_peptide → PAS_chr4_0544_translocate_1 | cytoplasm | - | - | -
PAS_chr4_0544_co_translation_TC_sec_SRC_complex: PAS_chr4_0544 signal peptide recognition | PAS_chr4_0544_translocate_1 → PAS_chr4_0544_translocate_2 | cytoplasm | - | - | -
PAS_chr4_0544_co_translation_TC_sec_SEC61C_complex: Biding of PAS_chr4_0544-SRPC-SRC to the translocator SEC61C SRCPC and SRC dissociation | 2 H2O + 2 GTP + PAS_chr4_0544_translocate_2 → H+ + 2 Phosphate + 2 GDP + PAS_chr4_0544_translocate_3 | cytoplasm | - | - | -
PAS_chr4_0544_co_translation_TC_sec_SSH1C_complex: Biding of PAS_chr4_0544-SRPC-SRC to the translocator SEC61C alternative SRCPC and SRC dissociation | 2 H2O + 2 GTP + PAS_chr4_0544_translocate_2 → H+ + 2 Phosphate + 2 GDP + PAS_chr4_0544_translocate_3 | cytoplasm | - | - | -
PAS_chr4_0544_ERNG_NG_sec_OSTC_complex: PAS_chr4_0544_ERNG_NG_OSTC_complex ER N-glycosylation | (Glc)3(GlcNAc)2(Man)9(PP-Dol)1 + PAS_chr4_0544 → Dolichyl phosphate + PAS_chr4_0544_G3M9 | endoplasmic reticulum | - | - | -
PAS_chr4_0544_ERNG_FLI_NG_sec_Cwh41p_complex: PAS_chr4_0544_ERNG_FLI_NG_Cwh41p_complex ER Glycan trimming I | H2O + PAS_chr4_0544_G3M9 → D-Glucose + PAS_chr4_0544_G2M9 | endoplasmic reticulum | - | - | -
PAS_chr4_0544_ERNG_FLII_NG_sec_Rot2p_complex: PAS_chr4_0544_ERNG_FLII_NG_Rot2p_complex ER Glycan trimming II | H2O + PAS_chr4_0544_G2M9 → D-Glucose + PAS_chr4_0544_G1M9 | endoplasmic reticulum | - | - | -
PAS_chr4_0544_ERNG_FLIII_NG_sec_Rot2p_complex: PAS_chr4_0544_ERNG_FLIII_NG_Rot2p_complex ER Glycan trimming III | H2O + PAS_chr4_0544_G1M9 → D-Glucose + PAS_chr4_0544_M9 | endoplasmic reticulum | - | - | -
PAS_chr4_0544_ERNG_FLIV_NG_sec_Mns1p_complex: PAS_chr4_0544_ERNG_FLIV_NG_Mns1p_complex ER demanosylation I | H2O + PAS_chr4_0544_M9 → D-Mannose + PAS_chr4_0544_M8 | endoplasmic reticulum | - | - | -
PAS_chr4_0544_COPII_TransM_ERGL1B_sec_Sec12p_Sar1p_Sec23p_Sec24p_Bet1p_Bos1p_complex: PAS_chr4_0544_M8_COPII_TransM_ERGL1B_sec_Sec12p_Sar1p_Sec23p_Sec24p_Bet1p_Bos1p_complex Pre budding complex forming for soluble proteins | H2O + GTP + PAS_chr4_0544_M8 → Phosphate + H+ + GDP + PAS_chr4_0544_M8_COP_coated | endoplasmic reticulum | - | - | -
PAS_chr4_0544_COPII_TransM_ERGL1B_sec_Sec12p_Sar1p_Shl23p_Lst1p_Bet1p_Bos1p_complex: PAS_chr4_0544_M8_COPII_TransM_ERGL1B_sec_Sec12p_Sar1p_Shl23p_Lst1p_Bet1p_Bos1p_complex Pre budding complex forming for soluble proteins | H2O + GTP + PAS_chr4_0544_M8 → Phosphate + H+ + GDP + PAS_chr4_0544_M8_COP_coated | endoplasmic reticulum | - | - | -
PAS_chr4_0544_misfold_ERAD_sec_Kar2p_complex: PAS chr4 0544 M9 ERAD misfold sec Kar2p complex | 13 ATP + 13 H2O + PAS_chr4_0544_M9 → 13 ADP + 13 Phosphate + 13 H+ + PAS_chr4_0544_M9_misf | endoplasmic reticulum | - | - | -
PAS_chr4_0544_ERAD2B: PAS chr4 0544 M9 ERAD2B | PAS_chr4_0544_M9_misf → PAS_chr4_0544_M9_misf_G1 | endoplasmic reticulum | - | - | -
PAS_chr4_0544_ERAD3A_sec_Mns1p_complex: PAS_chr4_0544_M9_ER demanosylation_s_ERAD3A_sec_Mns1p_complex | H2O + PAS_chr4_0544_M9_misf_G1 → D-Mannose + PAS_chr4_0544_M9_misf_G2 | endoplasmic reticulum | - | - | -
PAS_chr4_0544_ERAD4A_sec_Mnl1p_Pdi1p_complex: PAS_chr4_0544_M9_ERNG_FL_NG_Htm1p_Pdi1P complex ER demanosylation | H2O + PAS_chr4_0544_M9_misf_G2 → D-Mannose + PAS_chr4_0544_M9_misf_G3 | endoplasmic reticulum | - | - | -
PAS_chr4_0544_ERAD5B: PAS chr4 0544 M9 GPImisfoldII | PAS_chr4_0544_M9_misf_G3 → PAS_chr4_0544_M9_misf_G4 | endoplasmic reticulum | - | - | -
PAS_chr4_0544_ERADM_sec_Ubc6p_Ubc7p_Hrd1p_Hrd3p_Der1p_complex: PAS chr4 0544 M9 sec Ubc6p Ubc7p Hrd1p Hrd3p Der1p complex | PAS_chr4_0544_M9_misf_G4 → PAS_chr4_0544_M9_misf_G5 | endoplasmic reticulum | - | - | -
PAS_chr4_0544_ERADM2_sec_Ubc6p_Ubc7p_Doa10p_complex: PAS chr4 0544 M9 ERADM2 sec Ubc6p Ubc7p Doa10p complex | PAS_chr4_0544_M9_misf_G4 → PAS_chr4_0544_M9_misf_G5 | endoplasmic reticulum | - | - | -
PAS_chr4_0544_cycle_accumulation: PAS chr4 0544 M9 cycle accumulation | PAS_chr4_0544_M9_misf → PAS_chr4_0544_M9_misf2 | endoplasmic reticulum | - | - | -
PAS_chr4_0544_cycle_accumulation_sec_acc_Kar2p_complex: PAS chr4 0544 M9 cycle accumulation sec acc kar2p complex | 130 ATP + 130 H2O + PAS_chr4_0544_M9_misf2 → 130 ADP + 130 Phosphate + 130 H+ + PAS_chr4_0544_M9_misfolding_acc | endoplasmic reticulum | - | - | -
PAS_chr4_0550_folding_c: PAS_chr4_0550 folding into c | PAS_chr4_0550_peptide → PAS_chr4_0550_folding | cytoplasm | - | - | -
PAS_chr4_0550_misfold_c: PAS_chr4_0550 Misfolding | PAS_chr4_0550_folding → PAS_chr4_0550_misfolding | cytoplasm | - | - | -
PAS_chr4_0550_degradation_misfolding_c: PAS_chr4_0550 Misfolding | PAS_chr4_0550_misfolding → PAS_chr4_0550_subunit | cytoplasm | - | - | -
r_PAS_chr4_0550_subunit_degradation | 426 H2O + 426 ATP + PAS_chr4_0550_subunit → 426 H+ + 426 Phosphate + 4 L-Glutamine + 27 L-Glutamate + 426 ADP + 3 L-Methionine + 25 L-Serine + 23 L-Alanine + 18 L-Aspartate + 23 Glycine + 18 L-Asparagine + 16 L-Arginine + 2 L-Tryptophan + 12 L-Phenylalanine + 23 L-Lysine + 9 L-Tyrosine + 15 L-Threonine + 3 L-Cysteine + 34 L-Leucine + 5 L-Histidine + 23 L-Valine + 18 L-Proline + 28 L-Isoleucine | cytoplasm | - | - | -
PAS_chr4_0576_folding_c: PAS_chr4_0576 folding into c | PAS_chr4_0576_peptide → PAS_chr4_0576_folding | cytoplasm | - | - | -
PAS_chr4_0576_misfold_c: PAS_chr4_0576 Misfolding | PAS_chr4_0576_folding → PAS_chr4_0576_misfolding | cytoplasm | - | - | -
PAS_chr4_0576_degradation_misfolding_c: PAS_chr4_0576 Misfolding | PAS_chr4_0576_misfolding → PAS_chr4_0576_subunit | cytoplasm | - | - | -
r_PAS_chr4_0576_subunit_degradation | 465 H2O + 465 ATP + PAS_chr4_0576_subunit → 465 H+ + 465 Phosphate + 5 L-Glutamine + 21 L-Glutamate + 465 ADP + 7 L-Methionine + 17 L-Serine + 25 L-Alanine + 24 L-Aspartate + 40 Glycine + 11 L-Asparagine + 11 L-Arginine + 9 L-Tryptophan + 16 L-Phenylalanine + 28 L-Lysine + 12 L-Tyrosine + 22 L-Threonine + 12 L-Cysteine + 23 L-Leucine + 13 L-Histidine + 24 L-Valine + 17 L-Proline + 22 L-Isoleucine | cytoplasm | - | - | -
PAS_chr4_0578_folding_c: PAS_chr4_0578 folding into c | PAS_chr4_0578_peptide → PAS_chr4_0578_folding | cytoplasm | - | - | -
PAS_chr4_0578_misfold_c: PAS_chr4_0578 Misfolding | PAS_chr4_0578_folding → PAS_chr4_0578_misfolding | cytoplasm | - | - | -
PAS_chr4_0578_degradation_misfolding_c: PAS_chr4_0578 Misfolding | PAS_chr4_0578_misfolding → PAS_chr4_0578_subunit | cytoplasm | - | - | -
r_PAS_chr4_0578_subunit_degradation | 391 H2O + 391 ATP + PAS_chr4_0578_subunit → 391 H+ + 391 Phosphate + 11 L-Glutamine + 22 L-Glutamate + 391 ADP + 6 L-Methionine + 25 L-Serine + 14 L-Alanine + 19 L-Aspartate + 21 Glycine + 19 L-Asparagine + 12 L-Arginine + 3 L-Tryptophan + 8 L-Phenylalanine + 16 L-Lysine + 3 L-Tyrosine + 15 L-Threonine + 8 L-Cysteine + 26 L-Leucine + 8 L-Histidine + 27 L-Valine + 19 L-Proline + 20 L-Isoleucine | cytoplasm | - | - | -
PAS_chr4_0579_Post_translation_PSTA_sec_RAC_complex | PAS_chr4_0579_peptide → PAS_chr4_0579_translocate_1 | cytoplasm | - | - | -
PAS_chr4_0579_Post_translation_PSTA_sec_Ssa1_Ydj1_Snl1_complex | H2O + ATP + PAS_chr4_0579_translocate_1 → H+ + Phosphate + ADP + PAS_chr4_0579_translocate_2 | cytoplasm | - | - | -
PAS_chr4_0579_Post_translation_PSTA_sec_SEC61SEC63C_complex | PAS_chr4_0579_translocate_2 → PAS_chr4_0579_translocate_3 | cytoplasm | - | - | -
PAS_chr4_0579_ERNG_NG_sec_OSTC_complex: PAS_chr4_0579_ERNG_NG_OSTC_complex ER N-glycosylation | (Glc)3(GlcNAc)2(Man)9(PP-Dol)1 + PAS_chr4_0579 → Dolichyl phosphate + PAS_chr4_0579_G3M9 | endoplasmic reticulum | - | - | -
PAS_chr4_0579_ERNG_FLI_NG_sec_Cwh41p_complex: PAS_chr4_0579_ERNG_FLI_NG_Cwh41p_complex ER Glycan trimming I | H2O + PAS_chr4_0579_G3M9 → D-Glucose + PAS_chr4_0579_G2M9 | endoplasmic reticulum | - | - | -
PAS_chr4_0579_ERNG_FLII_NG_sec_Rot2p_complex: PAS_chr4_0579_ERNG_FLII_NG_Rot2p_complex ER Glycan trimming II | H2O + PAS_chr4_0579_G2M9 → D-Glucose + PAS_chr4_0579_G1M9 | endoplasmic reticulum | - | - | -
PAS_chr4_0579_ERNG_FLIII_NG_sec_Rot2p_complex: PAS_chr4_0579_ERNG_FLIII_NG_Rot2p_complex ER Glycan trimming III | H2O + PAS_chr4_0579_G1M9 → D-Glucose + PAS_chr4_0579_M9 | endoplasmic reticulum | - | - | -
PAS_chr4_0579_ERNG_FLIV_NG_sec_Mns1p_complex: PAS_chr4_0579_ERNG_FLIV_NG_Mns1p_complex ER demanosylation I | H2O + PAS_chr4_0579_M9 → D-Mannose + PAS_chr4_0579_M8 | endoplasmic reticulum | - | - | -
PAS_chr4_0579_COPII_normal_ERGL1A_sec_Sec12p_Sar1p_Sec23p_Sec24p_Erv29p_Bet1p_Bos1p_complex: PAS_chr4_0579_M8_s_COPII_normal_ERGL1A_sec_Sec12p_Sar1p_Sec23p_Sec24p_Erv29p_Bet1p_Bos1p_complex Pre budding complex forming for soluble proteins | H2O + GTP + PAS_chr4_0579_M8 → Phosphate + H+ + GDP + PAS_chr4_0579_M8_COP_coated | endoplasmic reticulum | - | - | -
PAS_chr4_0579_COPII_normal_ERGL1A_sec_Sec12p_Sar1p_Shl23p_Lst1p_Erv29p_Bet1p_Bos1p_complex: PAS_chr4_0579_M8_s_COPII_normal_ERGL1A_sec_Sec12p_Sar1p_Shl23p_Lst1p_Erv29p_Bet1p_Bos1p_complex Pre budding complex forming for soluble proteins | H2O + GTP + PAS_chr4_0579_M8 → Phosphate + H+ + GDP + PAS_chr4_0579_M8_COP_coated | endoplasmic reticulum | - | - | -
PAS_chr4_0579_misfold_ERAD_sec_Kar2p_complex: PAS chr4 0579 M9 ERAD misfold sec Kar2p complex | 14 ATP + 14 H2O + PAS_chr4_0579_M9 → 14 ADP + 14 Phosphate + 14 H+ + PAS_chr4_0579_M9_misf | endoplasmic reticulum | - | - | -
PAS_chr4_0579_ERAD2B: PAS chr4 0579 M9 ERAD2B | PAS_chr4_0579_M9_misf → PAS_chr4_0579_M9_misf_G1 | endoplasmic reticulum | - | - | -
PAS_chr4_0579_ERAD3A_sec_Mns1p_complex: PAS_chr4_0579_M9_ER demanosylation_s_ERAD3A_sec_Mns1p_complex | H2O + PAS_chr4_0579_M9_misf_G1 → D-Mannose + PAS_chr4_0579_M9_misf_G2 | endoplasmic reticulum | - | - | -
PAS_chr4_0579_ERAD4A_sec_Mnl1p_Pdi1p_complex: PAS_chr4_0579_M9_ERNG_FL_NG_Htm1p_Pdi1P complex ER demanosylation | H2O + PAS_chr4_0579_M9_misf_G2 → D-Mannose + PAS_chr4_0579_M9_misf_G3 | endoplasmic reticulum | - | - | -
PAS_chr4_0579_ERAD5B: PAS chr4 0579 M9 GPImisfoldII | PAS_chr4_0579_M9_misf_G3 → PAS_chr4_0579_M9_misf_G4 | endoplasmic reticulum | - | - | -
PAS_chr4_0579_ERADL_sec_Ubc6p_Ubc7p_Yos9p_Hrd1p_Hrd3p_Der1p_Usa1p_complex: PAS_chr4_0579_M9_Survaliancecplx formation of misfoled protein_Yos9p_Hrd3p_Hrd1p_Usa1p_Der1p | PAS_chr4_0579_M9_misf_G4 → PAS_chr4_0579_M9_misf_G5 | endoplasmic reticulum | - | - | -
PAS_chr4_0579_cycle_accumulation: PAS chr4 0579 M9 cycle accumulation | PAS_chr4_0579_M9_misf → PAS_chr4_0579_M9_misf2 | endoplasmic reticulum | - | - | -
PAS_chr4_0579_cycle_accumulation_sec_acc_Kar2p_complex: PAS chr4 0579 M9 cycle accumulation sec acc kar2p complex | 140 ATP + 140 H2O + PAS_chr4_0579_M9_misf2 → 140 ADP + 140 Phosphate + 140 H+ + PAS_chr4_0579_M9_misfolding_acc | endoplasmic reticulum | - | - | -
PAS_chr4_0593_folding_c: PAS_chr4_0593 folding into c | PAS_chr4_0593_peptide → PAS_chr4_0593_folding | cytoplasm | - | - | -
PAS_chr4_0593_misfold_c: PAS_chr4_0593 Misfolding | PAS_chr4_0593_folding → PAS_chr4_0593_misfolding | cytoplasm | - | - | -
PAS_chr4_0593_degradation_misfolding_c: PAS_chr4_0593 Misfolding | PAS_chr4_0593_misfolding → PAS_chr4_0593_subunit | cytoplasm | - | - | -
r_PAS_chr4_0593_subunit_degradation | 449 H2O + 449 ATP + PAS_chr4_0593_subunit → 449 H+ + 449 Phosphate + 6 L-Glutamine + 24 L-Glutamate + 449 ADP + 6 L-Methionine + 16 L-Serine + 28 L-Alanine + 25 L-Aspartate + 27 Glycine + 15 L-Asparagine + 18 L-Arginine + 3 L-Tryptophan + 10 L-Phenylalanine + 25 L-Lysine + 9 L-Tyrosine + 20 L-Threonine + 35 L-Leucine + 11 L-Histidine + 29 L-Valine + 16 L-Proline + 24 L-Isoleucine | cytoplasm | - | - | -
PAS_chr4_0598_Post_translation_PSTA_sec_RAC_complex | PAS_chr4_0598_peptide → PAS_chr4_0598_translocate_1 | cytoplasm | - | - | -
PAS_chr4_0598_Post_translation_PSTA_sec_Ssa1_Ydj1_Snl1_complex | H2O + ATP + PAS_chr4_0598_translocate_1 → H+ + Phosphate + ADP + PAS_chr4_0598_translocate_2 | cytoplasm | - | - | -
PAS_chr4_0598_Post_translation_PSTA_sec_SEC61SEC63C_complex | PAS_chr4_0598_translocate_2 → PAS_chr4_0598_translocate_3 | cytoplasm | - | - | -
PAS_chr4_0610_Post_translation_PSTA_sec_RAC_complex | PAS_chr4_0610_peptide → PAS_chr4_0610_translocate_1 | cytoplasm | - | - | -
PAS_chr4_0610_Post_translation_PSTA_sec_Ssa1_Ydj1_Snl1_complex | H2O + ATP + PAS_chr4_0610_translocate_1 → H+ + Phosphate + ADP + PAS_chr4_0610_translocate_2 | cytoplasm | - | - | -
PAS_chr4_0610_Post_translation_PSTA_sec_SEC61SEC63C_complex | PAS_chr4_0610_translocate_2 → PAS_chr4_0610_translocate_3 | cytoplasm | - | - | -
PAS_chr4_0613_folding_c: PAS_chr4_0613 folding into c | PAS_chr4_0613_peptide → PAS_chr4_0613_folding | cytoplasm | - | - | -
PAS_chr4_0613_misfold_c: PAS_chr4_0613 Misfolding | PAS_chr4_0613_folding → PAS_chr4_0613_misfolding | cytoplasm | - | - | -
PAS_chr4_0613_degradation_misfolding_c: PAS_chr4_0613 Misfolding | PAS_chr4_0613_misfolding → PAS_chr4_0613_subunit | cytoplasm | - | - | -
r_PAS_chr4_0613_subunit_degradation | 556 H2O + 556 ATP + PAS_chr4_0613_subunit → 556 H+ + 556 Phosphate + 8 L-Glutamine + 35 L-Glutamate + 556 ADP + 6 L-Methionine + 21 L-Serine + 16 L-Alanine + 25 L-Aspartate + 43 Glycine + 15 L-Asparagine + 17 L-Arginine + 5 L-Tryptophan + 17 L-Phenylalanine + 38 L-Lysine + 16 L-Tyrosine + 30 L-Threonine + 8 L-Cysteine + 38 L-Leucine + 11 L-Histidine + 35 L-Valine + 16 L-Proline + 29 L-Isoleucine | cytoplasm | - | - | -
PAS_chr4_0621_Post_translation_PSTA_sec_RAC_complex | PAS_chr4_0621_peptide → PAS_chr4_0621_translocate_1 | cytoplasm | - | - | -
PAS_chr4_0621_Post_translation_PSTA_sec_Ssa1_Ydj1_Snl1_complex | H2O + ATP + PAS_chr4_0621_translocate_1 → H+ + Phosphate + ADP + PAS_chr4_0621_translocate_2 | cytoplasm | - | - | -
PAS_chr4_0621_Post_translation_PSTA_sec_SEC61SEC63C_complex | PAS_chr4_0621_translocate_2 → PAS_chr4_0621_translocate_3 | cytoplasm | - | - | -
PAS_chr4_0621_ERNG_NG_sec_OSTC_complex: PAS_chr4_0621_ERNG_NG_OSTC_complex ER N-glycosylation | 3 (Glc)3(GlcNAc)2(Man)9(PP-Dol)1 + PAS_chr4_0621 → 3 Dolichyl phosphate + PAS_chr4_0621_G3M9 | endoplasmic reticulum | - | - | -
PAS_chr4_0621_ERNG_FLI_NG_sec_Cwh41p_complex: PAS_chr4_0621_ERNG_FLI_NG_Cwh41p_complex ER Glycan trimming I | 3 H2O + PAS_chr4_0621_G3M9 → 3 D-Glucose + PAS_chr4_0621_G2M9 | endoplasmic reticulum | - | - | -
PAS_chr4_0621_ERNG_FLII_NG_sec_Rot2p_complex: PAS_chr4_0621_ERNG_FLII_NG_Rot2p_complex ER Glycan trimming II | 3 H2O + PAS_chr4_0621_G2M9 → 3 D-Glucose + PAS_chr4_0621_G1M9 | endoplasmic reticulum | - | - | -
PAS_chr4_0621_ERNG_FLIII_NG_sec_Rot2p_complex: PAS_chr4_0621_ERNG_FLIII_NG_Rot2p_complex ER Glycan trimming III | 3 H2O + PAS_chr4_0621_G1M9 → 3 D-Glucose + PAS_chr4_0621_M9 | endoplasmic reticulum | - | - | -
PAS_chr4_0621_ERNG_FLIV_NG_sec_Mns1p_complex: PAS_chr4_0621_ERNG_FLIV_NG_Mns1p_complex ER demanosylation I | 3 H2O + PAS_chr4_0621_M9 → 3 D-Mannose + PAS_chr4_0621_M8 | endoplasmic reticulum | - | - | -
PAS_chr4_0621_COPII_normal_ERGL1A_sec_Sec12p_Sar1p_Sec23p_Sec24p_Erv29p_Bet1p_Bos1p_complex: PAS_chr4_0621_M8_s_COPII_normal_ERGL1A_sec_Sec12p_Sar1p_Sec23p_Sec24p_Erv29p_Bet1p_Bos1p_complex Pre budding complex forming for soluble proteins | H2O + GTP + PAS_chr4_0621_M8 → Phosphate + H+ + GDP + PAS_chr4_0621_M8_COP_coated | endoplasmic reticulum | - | - | -
PAS_chr4_0621_COPII_normal_ERGL1A_sec_Sec12p_Sar1p_Shl23p_Lst1p_Erv29p_Bet1p_Bos1p_complex: PAS_chr4_0621_M8_s_COPII_normal_ERGL1A_sec_Sec12p_Sar1p_Shl23p_Lst1p_Erv29p_Bet1p_Bos1p_complex Pre budding complex forming for soluble proteins | H2O + GTP + PAS_chr4_0621_M8 → Phosphate + H+ + GDP + PAS_chr4_0621_M8_COP_coated | endoplasmic reticulum | - | - | -
PAS_chr4_0621_misfold_ERAD_sec_Kar2p_complex: PAS chr4 0621 M9 ERAD misfold sec Kar2p complex | 20 ATP + 20 H2O + PAS_chr4_0621_M9 → 20 ADP + 20 Phosphate + 20 H+ + PAS_chr4_0621_M9_misf | endoplasmic reticulum | - | - | -
PAS_chr4_0621_ERAD2B: PAS chr4 0621 M9 ERAD2B | PAS_chr4_0621_M9_misf → PAS_chr4_0621_M9_misf_G1 | endoplasmic reticulum | - | - | -
PAS_chr4_0621_ERAD3A_sec_Mns1p_complex: PAS_chr4_0621_M9_ER demanosylation_s_ERAD3A_sec_Mns1p_complex | 3 H2O + PAS_chr4_0621_M9_misf_G1 → 3 D-Mannose + PAS_chr4_0621_M9_misf_G2 | endoplasmic reticulum | - | - | -
PAS_chr4_0621_ERAD4A_sec_Mnl1p_Pdi1p_complex: PAS_chr4_0621_M9_ERNG_FL_NG_Htm1p_Pdi1P complex ER demanosylation | 3 H2O + PAS_chr4_0621_M9_misf_G2 → 3 D-Mannose + PAS_chr4_0621_M9_misf_G3 | endoplasmic reticulum | - | - | -
PAS_chr4_0621_ERAD5B: PAS chr4 0621 M9 GPImisfoldII | PAS_chr4_0621_M9_misf_G3 → PAS_chr4_0621_M9_misf_G4 | endoplasmic reticulum | - | - | -
PAS_chr4_0621_ERADL_sec_Ubc6p_Ubc7p_Yos9p_Hrd1p_Hrd3p_Der1p_Usa1p_complex: PAS_chr4_0621_M9_Survaliancecplx formation of misfoled protein_Yos9p_Hrd3p_Hrd1p_Usa1p_Der1p | PAS_chr4_0621_M9_misf_G4 → PAS_chr4_0621_M9_misf_G5 | endoplasmic reticulum | - | - | -
PAS_chr4_0621_cycle_accumulation: PAS chr4 0621 M9 cycle accumulation | PAS_chr4_0621_M9_misf → PAS_chr4_0621_M9_misf2 | endoplasmic reticulum | - | - | -
PAS_chr4_0621_cycle_accumulation_sec_acc_Kar2p_complex: PAS chr4 0621 M9 cycle accumulation sec acc kar2p complex | 200 ATP + 200 H2O + PAS_chr4_0621_M9_misf2 → 200 ADP + 200 Phosphate + 200 H+ + PAS_chr4_0621_M9_misfolding_acc | endoplasmic reticulum | - | - | -
PAS_chr4_0624_folding_c: PAS_chr4_0624 folding into c | PAS_chr4_0624_peptide → PAS_chr4_0624_folding | cytoplasm | - | - | -
PAS_chr4_0624_misfold_c: PAS_chr4_0624 Misfolding | PAS_chr4_0624_folding → PAS_chr4_0624_misfolding | cytoplasm | - | - | -
PAS_chr4_0624_degradation_misfolding_c: PAS_chr4_0624 Misfolding | PAS_chr4_0624_misfolding → PAS_chr4_0624_subunit | cytoplasm | - | - | -
r_PAS_chr4_0624_subunit_degradation | 622 H2O + 622 ATP + PAS_chr4_0624_subunit → 622 H+ + 622 Phosphate + 18 L-Glutamine + 27 L-Glutamate + 622 ADP + 12 L-Methionine + 31 L-Serine + 43 L-Alanine + 30 L-Aspartate + 38 Glycine + 18 L-Asparagine + 22 L-Arginine + 3 L-Tryptophan + 19 L-Phenylalanine + 28 L-Lysine + 11 L-Tyrosine + 31 L-Threonine + 2 L-Cysteine + 52 L-Leucine + 14 L-Histidine + 36 L-Valine + 18 L-Proline + 27 L-Isoleucine | cytoplasm | - | - | -
PAS_chr4_0648_folding_c: PAS_chr4_0648 folding into c | PAS_chr4_0648_peptide → PAS_chr4_0648_folding | cytoplasm | - | - | -
PAS_chr4_0648_misfold_c: PAS_chr4_0648 Misfolding | PAS_chr4_0648_folding → PAS_chr4_0648_misfolding | cytoplasm | - | - | -